Path2Models BMID000000141549: D-Alanine metabolism
Organism: Aquifex aeolicus (strain VF5)
2 reactions and 4 genes.
The model assigns no subsystems; reactions are grouped by the KEGG pathway of their KEGG reaction, so a group may be only a fragment of its pathway. Arrows are two-way because the pipeline did not curate directions.

1. D-alanine:D-alanine ligase (ADP-forming), EC 6.3.2.4
   H(+) + D-alanyl-D-alanine + ADP + phosphate ⇌ 2 D-alanine zwitterion + ATP  (intracellular)
   Genes: aq_521 or MetaCyc_GJBH_386_MONOMER

2. alanine racemase, EC 5.1.1.1
   D-alanine zwitterion ⇌ L-alanine zwitterion  (intracellular)
   Genes: aq_1827 or MetaCyc_GJBH_1308_MONOMER

Genes: aq_521, MetaCyc_GJBH_386_MONOMER, aq_1827, MetaCyc_GJBH_1308_MONOMER